One subsystem of AGORA2 Escherichia coli KTE153, a genome-scale metabolic model of Escherichia coli KTE153, version 2.01: 20 reactions and 13 genes.

1. adenosylcobinamide-phosphate synthase, EC 6.3.1.10
   adenosyl-cobyric acid + 1-Aminopropan-2-ol + ATP => Adenosyl cobinamide + ADP + H+ + phosphate  (cytosol)
   Genes: 1169393.3.1194.peg

2. Adenosyl cobinamide kinase, EC 2.7.1.156
   Adenosyl cobinamide + ATP => Adenosyl cobinamide phosphate + ADP + H+  (cytosol)
   Genes: WKA_RS12770 or (WP_000951859.1 or WKA_RS22045)

3. Adenosyl cobinamide phosphate guanyltransferase, EC 2.7.1.156
   Adenosyl cobinamide phosphate + GTP + H+ => Adenosine-GDP-cobinamide + Diphosphate  (cytosol)
   Genes: 1169393.3.2139_35.peg

4. Adenosylcobalamin 5-phosphate synthase, EC 3.1.3.73
   Adenosine-GDP-cobinamide + N1-(alpha-D-ribosyl)-5,6-dimethylbenzimidazole => Adenosylcobalamin + GMP + H+  (cytosol)
   Genes: 1169393.3.2138_37.peg

5. cob(I)alamin adenosyltransferase, EC 2.5.1.17
   ATP + Cob(I)alamin + H+ <=> Adenosylcobalamin + triphosphate(5-)  (cytosol)

6. Cobinamide adenyltransferase, EC 2.5.1.17
   ATP + Cobinamide + H+ <=> Adenosyl cobinamide + triphosphate(5-)  (cytosol)
   Genes: WKA_RS16195

7. Adenosyl cobinamide kinase (GTP), EC 2.7.1.156
   Adenosyl cobinamide + GTP => Adenosyl cobinamide phosphate + GDP + H+  (cytosol)
   Genes: WKA_RS12770 or (WKA_RS22045 or WP_000951859.1)

8. adenosylcobinamide-phosphate synthase, EC 6.3.1.10
   adenosyl-cobyric acid + D-1-Aminopropan-2-ol O-phosphate + ATP => Adenosyl cobinamide phosphate + ADP + H+ + phosphate  (cytosol)
   Genes: 1169393.3.1194.peg

9. precorrin-4 C11-methyltransferase, EC 2.1.1.133
   S-Adenosyl-L-methionine + cobalt-precorrin 4 => S-Adenosyl-L-homocysteine + cobalt-precorrin 5 + H+  (cytosol)

10. S adenosyl L methionine precorrin 1 C methyltransferase
   S-Adenosyl-L-methionine + Precorrin 1 <=> S-Adenosyl-L-homocysteine + dihydrosirohydrochlorin  (cytosol)
   Genes: WKA_RS06110

11. S adenosyl L methionine uroporphyrinogen III C methyltransferase
   S-Adenosyl-L-methionine + Uroporphyrinogen III <=> S-Adenosyl-L-homocysteine + H+ + Precorrin 1  (cytosol)
   Genes: WKA_RS06110

12. sirohydrochlorin dehydrogenase (NAD), EC 1.3.1.76, 2.1.1.107
   dihydrosirohydrochlorin + NAD+ => H+ + NADH + sirohydrochlorin  (cytosol)
   Genes: 1169393.3.3539_1_2.peg or 1169393.3.3539_1_2.peg

13. sirohydrochlorin ferrochelatase, EC 2.1.1.107, 1.3.1.76, 4.99.1.4
   Fe2+ + sirohydrochlorin => 3 H+ + Siroheme  (cytosol)
   Genes: WKA_RS06110

14. precorrin-5 C1-methyltransferase, EC 2.1.1.-
   S-Adenosyl-L-methionine + cobalt-precorrin 5 + H2O => Acetaldehyde + S-Adenosyl-L-homocysteine + cobalt-precorrin 6 + H+  (cytosol)

15. Oxygen Independent coproporphyrinogen-III oxidase, EC 1.3.99.22
   2 S-Adenosyl-L-methionine + Coproporphyrinogen III => 2 CO2 + 2 5-Deoxyadenosine + 2 L-methionine + Protoporphyrinogen IX  (cytosol)
   Genes: WKA_RS03325

16. protoporphyrinogen oxidase (anaerobic), EC 1.3.3.4
   3 Fumarate + Protoporphyrinogen IX => Protoporphyrin + 3 Succinate  (cytosol)
   Genes: WKA_RS03400

17. cob(II)yrinic acid a,c-diamide reductase, EC 1.16.8.1
   2 Cob(II)yrinate a,c diamide + NADH => 2 Cob(I)yrinate a,c diamide + H+ + NAD+  (cytosol)

18. cob(I)yrinic acid a,c-diamide adenosyltransferase, EC 2.5.1.17
   ATP + Cob(I)yrinate a,c diamide + H+ => Adenosyl cobyrinate diamide + triphosphate(5-)  (cytosol)
   Genes: 1169393.3.1416_31.peg

19. L threonine kinase, EC 2.7.1.177
   ATP + L-threonine => ADP + H+ + L-Threonine O-3-phosphate  (cytosol)

20. alpha-ribazole 5-phosphate phosphatase, EC 3.1.3.-
   N1-(5-Phospho-alpha-D-ribosyl)-5,6-dimethylbenzimidazole + H2O => phosphate + N1-(alpha-D-ribosyl)-5,6-dimethylbenzimidazole  (cytosol)
   Genes: WKA_RS19390

Genes: 1169393.3.2139_35.peg, 1169393.3.1194.peg, WKA_RS12770, WP_000951859.1, WKA_RS22045, 1169393.3.2138_37.peg, WKA_RS16195, WKA_RS03325, 1169393.3.1416_31.peg, WKA_RS06110, WKA_RS03400, WKA_RS19390, 1169393.3.3539_1_2.peg

Subsystem: Vitamin B12 metabolism